Model Exported from COBRA Toolbox (emilpaulitz/PCM): Ubiquinone and other terpenoid-quinone biosynthesis
Organism: an organism or community that the file does not name
27 reactions and 11 genes.

1. phytyl-diphosphate:homogentisate phytyltransferase (decarboxylating) (R07500), EC 2.5.1.115
   Homogentisate + [PR010401] Phytyl_diphosphate + 5.83112 prot_Q8VWJ1 -> Diphosphate, Pyrophosphate + 2-Methyl-6-phytylquinol + CO2, carbon dioxide  (chloroplast)
   Genes: At2g18950
   Rhea 37975, 37976; KEGG R07500; MetaNetX MNXR145202
   Note: Imported from aragem model, gpr from Uniprot

2. S-adenosyl-L-methionine:2-methyl-6-phytyl-1,4-benzoquinol C3-methyltransferase (R07501), EC 2.1.1.295
   2-Methyl-6-phytylquinol + S-Adenosylmethionine + 0.150496 prot_Q9LY74 -> H+, proton + 2,3-Dimethyl-5-phytylquinol + Adenosylhomocysteine  (chloroplast)
   Genes: At3g63410
   Rhea 37979, 37980; KEGG R07501; MetaNetX MNXR198492

3. chorismate hydroxymutase (R01717_EXP_1), EC 5.4.4.2
   2 H+, proton + Chorismate + 2.85024 prot_Q9M9V6 -> Isochorismate  (chloroplast)
   Genes: At1g18870
   Rhea 18985, 18986; KEGG R01717; MetaNetX MNXR100784

4. chorismate hydroxymutase (reversible) (R01717_REV_EXP_1), EC 5.4.4.2
   Isochorismate + 9.62747 prot_Q9M9V6 -> 2 H+, proton + Chorismate  (chloroplast)
   Genes: At1g18870
   Rhea 18985, 18986; KEGG R01717; MetaNetX MNXR100784

5. chorismate hydroxymutase (R01717_EXP_2), EC 5.4.4.2
   2 H+, proton + Chorismate + 2.85887 prot_Q9S7H8 -> Isochorismate  (chloroplast)
   Genes: At1g74710
   Rhea 18985, 18986; KEGG R01717; MetaNetX MNXR100784

6. chorismate hydroxymutase (reversible) (R01717_REV_EXP_2), EC 5.4.4.2
   Isochorismate + 9.65664 prot_Q9S7H8 -> 2 H+, proton + Chorismate  (chloroplast)
   Genes: At1g74710
   Rhea 18985, 18986; KEGG R01717; MetaNetX MNXR100784

7. NADH:phylloquinone oxidoreductase (R03816), EC 1.6.5.2
   NADH + H+, proton + Phylloquinone + 0.448082 prot_standard -> Phylloquinol + NAD+  (chloroplast)
   Rhea 74075, 74076; KEGG R03816; MetaNetX MNXR108448
   Note: Evidence and GPR from Uniprot or BRENDA

8. S-adenosyl-L-methionine:2-phytyl-1,4-naphthoquinol C-methyltransferase (reversible) (R04994_REV), EC 2.1.1.329
   H+, proton + Phylloquinol + Adenosylhomocysteine + 18.3403 prot_Q3ED65 -> Demethylphylloquinol + S-Adenosylmethionine  (chloroplast)
   Genes: At1g23360
   Rhea 40551, 40552; KEGG R04994; MetaNetX MNXR109275

9. S-adenosyl-L-methionine:2-phytyl-1,4-naphthoquinol C-methyltransferase (R04994), EC 2.1.1.329
   Demethylphylloquinol + S-Adenosylmethionine + 18.3403 prot_Q3ED65 -> H+, proton + Phylloquinol + Adenosylhomocysteine  (chloroplast)
   Genes: At1g23360
   Rhea 40551, 40552; KEGG R04994; MetaNetX MNXR109275

10. O-succinylbenzoate:CoA ligase (AMP-forming) (R04030), EC 6.2.1.26
   Adenosine 5-triphosphate + 3 H+, proton + 2-Succinylbenzoate + CoA + 6.56457 prot_Q8VYJ1 -> Adenosine 5-monophosphate + Diphosphate, Pyrophosphate + 2-Succinylbenzoyl-CoA  (chloroplast)
   Genes: At1g30520
   Rhea 17009, 17010; KEGG R04030; MetaNetX MNXR146487
   Note: Imported from aragem model, gpr from Uniprot

11. 4-(2-carboxyphenyl)-4-oxobutanoyl-CoA dehydratase (cyclizing) (R07263), EC 4.1.3.36
   2-Succinylbenzoyl-CoA + 0.448082 prot_standard -> H2O, water + 1,4-Dihydroxy-2-naphthoyl-CoA  (chloroplast)
   Rhea 26562, 26563; KEGG R07263; MetaNetX MNXR110946
   Note: Evidence and GPR from Uniprot or BRENDA

12. S-adenosyl-L-methionine:2-methyl-6-phytyl-1,4-benzoquinol C3-methyltransferase (reversible) (R07501_REV), EC 2.1.1.295
   H+, proton + 2,3-Dimethyl-5-phytylquinol + Adenosylhomocysteine + 0.194986 prot_Q9LY74 -> 2-Methyl-6-phytylquinol + S-Adenosylmethionine  (chloroplast)
   Genes: At3g63410
   Rhea 37979, 37980; KEGG R07501; MetaNetX MNXR198492

13. delta-tocopherol lyase (decyclizing) (R07503), EC 5.5.1.24
   2-Methyl-6-phytylquinol + 0.625611 prot_Q94FY7 -> delta-Tocopherol  (chloroplast)
   Genes: At4g32770
   Rhea 37987, 37988; KEGG R07503; MetaNetX MNXR195590

14. delta-tocopherol lyase (decyclizing) (reversible) (R07503_REV), EC 5.5.1.24
   delta-Tocopherol + 0.754851 prot_Q94FY7 -> 2-Methyl-6-phytylquinol  (chloroplast)
   Genes: At4g32770
   Rhea 37987, 37988; KEGG R07503; MetaNetX MNXR195590

15. S-adenosyl-L-methionine:delta-tocopherol 5-O-methyltransferase (R07504), EC 2.1.1.95
   delta-Tocopherol + S-Adenosylmethionine + 352546 prot_Q9ZSK1 -> H+, proton + beta-Tocopherol + Adenosylhomocysteine  (chloroplast)
   Genes: At1g64970
   Rhea 37991, 37992; KEGG R07504; MetaNetX MNXR188926
   Note: Imported from aragem model, gpr from Uniprot

16. 2-succinyl-5-enolpyruvyl-6-hydroxy-3-cyclohexene-1-carboxylate synthase (R08165), EC 2.2.1.9
   alpha-Ketoglutarate, 2-Oxoglutarate + 2 H+, proton + Isochorismate + 1056.57 prot_Q15KI9 -> 2-Succinyl-5-enolpyruvyl-6-hydroxy-3-cyclohexene-1-carboxylate + CO2, carbon dioxide  (chloroplast)
   Genes: At1g68890/At1g68900
   Rhea 25593, 25594; KEGG R08165; MetaNetX MNXR146404
   Note: Imported from aragem model, gpr from Uniprot

17. 2-succinyl-6-hydroxy-2,4-cyclohexadiene-1-carboxylate synthase (R08166), EC 4.2.99.20
   2-Succinyl-5-enolpyruvyl-6-hydroxy-3-cyclohexene-1-carboxylate + 0.316337 prot_Q15KI9 -> Pyruvate + H+, proton + (1R,6R)-6-Hydroxy-2-succinylcyclohexa-2,4-diene-1-carboxylate  (chloroplast)
   Genes: At1g68890/At1g68900
   Rhea 25597, 25598; KEGG R08166; MetaNetX MNXR150168
   Note: Imported from aragem model, gpr from Uniprot

18. S-adenosyl-L-methionine:6-geranylgeranyl-2-methylbenzene-1,4-diol C3-methyltransferase (reversible) (R10710_REV), EC 2.1.1.295
   H+, proton + 6-Geranylgeranyl-2,3-dimethylbenzene-1,4-diol + Adenosylhomocysteine + 0.136487 prot_Q9LY74 -> 6-Geranylgeranyl-2-methylbenzene-1,4-diol + S-Adenosylmethionine  (chloroplast)
   Genes: At3g63410
   Rhea 38007, 38008; KEGG R10710; MetaNetX MNXR114029

19. S-adenosyl-L-methionine:6-geranylgeranyl-2-methylbenzene-1,4-diol C3-methyltransferase (R10710), EC 2.1.1.295
   6-Geranylgeranyl-2-methylbenzene-1,4-diol + S-Adenosylmethionine + 0.150496 prot_Q9LY74 -> H+, proton + 6-Geranylgeranyl-2,3-dimethylbenzene-1,4-diol + Adenosylhomocysteine  (chloroplast)
   Genes: At3g63410
   Rhea 38007, 38008; KEGG R10710; MetaNetX MNXR114029

20. NADPH:demethylphylloquinone oxidoreductase (R11061), EC 1.6.5.12
   NADPH + H+, proton + 2-Phytyl-1,4-naphthoquinone + 1.78686 prot_Q8GXR9 -> NADP+ + Demethylphylloquinol  (chloroplast)
   Genes: At5g08740
   Rhea 47744, 47745; KEGG R11061; MetaNetX MNXR114364

21. NADPH:demethylphylloquinone oxidoreductase (reversible) (R11061_REV), EC 1.6.5.12
   NADP+ + Demethylphylloquinol + 3.08091 prot_Q8GXR9 -> NADPH + H+, proton + 2-Phytyl-1,4-naphthoquinone  (chloroplast)
   Genes: At5g08740
   Rhea 47744, 47745; KEGG R11061; MetaNetX MNXR114364

22. S-adenosyl-L-methionine:gamma-tocopherol 5-O-methyltransferase (R07236), EC 2.1.1.95
   gamma-Tocopherol + S-Adenosylmethionine + 35254.6 prot_Q9ZSK1 -> H+, proton + alpha-Tocopherol + Adenosylhomocysteine  (chloroplast)
   Genes: At1g64970
   Rhea 24012, 24013; KEGG R07236; MetaNetX MNXR146572
   Note: Imported from aragem model, gpr from Uniprot

23. (1R,6R)-6-hydroxy-2-succinylcyclohexa-2,4-diene-1-carboxylate hydrolyase (2-succinylbenzoate-forming) (R04031), EC 4.2.1.113
   (1R,6R)-6-Hydroxy-2-succinylcyclohexa-2,4-diene-1-carboxylate + 0.433019 prot_Q15KI9 -> H2O, water + 2-Succinylbenzoate  (chloroplast)
   Genes: At1g68890/At1g68900
   Rhea 10196, 10197; KEGG R04031; MetaNetX MNXR148517
   Note: Imported from aragem model, gpr from Uniprot

24. gamma-tocopherol lyase (decyclizing) (R07502), EC 5.5.1.24
   2,3-Dimethyl-5-phytylquinol + 0.506237 prot_Q94FY7 -> gamma-Tocopherol  (chloroplast)
   Genes: At4g32770
   Rhea 37983, 37984; KEGG R07502; MetaNetX MNXR146509

25. gamma-tocopherol lyase (decyclizing) (reversible) (R07502_REV), EC 5.5.1.24
   gamma-Tocopherol + 0.677927 prot_Q94FY7 -> 2,3-Dimethyl-5-phytylquinol  (chloroplast)
   Genes: At4g32770
   Rhea 37983, 37984; KEGG R07502; MetaNetX MNXR146509

26. geranylgeranyl-diphosphate:homogentisate geranylgeranyltransferase (R10708), EC 2.5.1.116
   Geranylgeranyl_diphosphate + Homogentisate + 0.448082 prot_standard -> Diphosphate, Pyrophosphate + 6-Geranylgeranyl-2-methylbenzene-1,4-diol + CO2, carbon dioxide  (chloroplast)
   Rhea 38003, 38004; KEGG R10708; MetaNetX MNXR114027
   Note: Imported from aragem model, gpr from Uniprot

27. phytyl-diphosphate:2-carboxy-1,4-naphthoquinone phytyltransferase (R12255), EC 2.5.1.130
   [PR010401] Phytyl_diphosphate + 2-Carboxy-1,4-naphthoquinone + 0.865382 prot_Q0WUA3 -> Diphosphate, Pyrophosphate + 2-Phytyl-1,4-naphthoquinone + CO2, carbon dioxide  (chloroplast)
   Genes: At1g60600
   Rhea 47740, 47741; KEGG R12255; MetaNetX MNXR121957
   Note: Evidence and GPR from Uniprot or BRENDA